ecModel_batch (SysBioChalmers/EnzymeConstrained_humanModels): Glycosphingolipid biosynthesis-globo series
Organism: Homo sapiens
19 reactions and 15 genes.

reaction | equation | compartment | EC | gene rule | PMID
HMR_0806No1: (No1) | globotriaosylceramide [lysosome] + UDP-N-acetyl-D-galactosamine [lysosome] + 0.24582 prot_O75752 [extracellular] => globoside [lysosome] + H+ [lysosome] + UDP [lysosome] | several | - | B3GALNT1 | -
HMR_0801No1: (No1) | LacCer pool [cytosol] + UDP-galactose [cytosol] + 4444.44 prot_Q9NPC4 [extracellular] => globotriaosylceramide [cytosol] + H+ [cytosol] + UDP [cytosol] | several | - | A4GALT | -
HMR_0803No1: (No1) | globotriaosylceramide [cytosol] + H2O [cytosol] + 2.7778e-11 prot_P06280 [extracellular] => galactose [cytosol] + LacCer pool [cytosol] | several | - | GLA | -
HMR_0805No1: (No1) | globotriaosylceramide [cytosol] + UDP-N-acetyl-D-galactosamine [cytosol] + 0.24582 prot_O75752 [extracellular] => globoside [cytosol] + H+ [cytosol] + UDP [cytosol] | several | - | B3GALNT1 | -
arm_HMR_0807: (arm) | globoside + H2O => pmet_HMR_0807 | cytosol | - | HEXB or HEXD or HEXA | -
HMR_0807No1: (No1) | 2.0032e-07 prot_P07686 [extracellular] + pmet_HMR_0807 [cytosol] => globotriaosylceramide [cytosol] + N-acetylgalactosamine [cytosol] | several | - | HEXB | -
HMR_0807No2: (No2) | 2.0032e-07 prot_Q8WVB3 [extracellular] + pmet_HMR_0807 [cytosol] => globotriaosylceramide [cytosol] + N-acetylgalactosamine [cytosol] | several | - | HEXD | -
HMR_0807No3: (No3) | 2.0032e-07 prot_P06865 [extracellular] + pmet_HMR_0807 [cytosol] => globotriaosylceramide [cytosol] + N-acetylgalactosamine [cytosol] | several | - | HEXA | -
HMR_0809No1: (No1) | globoside [cytosol] + UDP-galactose [cytosol] + 5.4616e-08 prot_Q9Y2C3 [extracellular] => galactosylgloboside [cytosol] + H+ [cytosol] + UDP [cytosol] | several | - | B3GALT5 | -
arm_HMR_0812: (arm) | CMP-N-acetylneuraminate + galactosylgloboside => pmet_HMR_0812 | cytosol | - | ST3GAL1 or ST3GAL4 or ST3GAL2 | -
HMR_0812No1: (No1) | 8.6806e-06 prot_Q11201 [extracellular] + pmet_HMR_0812 [cytosol] => CMP [cytosol] + monosialylgalactosylgloboside [cytosol] | several | - | ST3GAL1 | -
HMR_0814No1: (No1) | monosialylgalactosylgloboside [cytosol] + UDP-N-acetyl-D-galactosamine [cytosol] + 0.016033 prot_Q92185 [extracellular] => UDP [cytosol] + V3(NeuAc)2-Gb5Cer [cytosol] | several | - | ST8SIA1 | -
HMR_0812No2: (No2) | 0.00047081 prot_Q11206 [extracellular] + pmet_HMR_0812 [cytosol] => CMP [cytosol] + monosialylgalactosylgloboside [cytosol] | several | - | ST3GAL4 | -
HMR_0812No3: (No3) | 8.6806e-06 prot_Q16842 [extracellular] + pmet_HMR_0812 [cytosol] => CMP [cytosol] + monosialylgalactosylgloboside [cytosol] | several | - | ST3GAL2 | -
arm_HMR_0813: (arm) | galactosylgloboside + GDP-L-fucose => pmet_HMR_0813 | cytosol | - | FUT1 or FUT2 | -
HMR_0813No1: (No1) | 2.6558e-08 prot_P19526 [extracellular] + pmet_HMR_0813 [cytosol] => GDP [cytosol] + globo-H [cytosol] | several | - | FUT1 | -
HMR_0813No2: (No2) | 0.039683 prot_Q10981 [extracellular] + pmet_HMR_0813 [cytosol] => GDP [cytosol] + globo-H [cytosol] | several | - | FUT2 | -
HMR_0810No1: (No1) | globoside [cytosol] + UDP-N-acetyl-D-galactosamine [cytosol] + 8.0051e-05 prot_Q8N5D6 [extracellular] => H+ [cytosol] + IV3GalNAca-Gb4Cer [cytosol] + UDP [cytosol] | several | - | GBGT1 | -
HMR_0811No1: (No1) | H2O [cytosol] + IV3GalNAca-Gb4Cer [cytosol] + 1.7042e-05 prot_P17050 [extracellular] => globoside [cytosol] + N-acetylgalactosamine [cytosol] | several | - | NAGA | -